Pathway: Butanoate metabolism - Desulfuromonas sp. AOP6
KEGG pathway dep00650
Organism: Desulfuromonas sp. AOP6 (Prokaryotes > Bacteria > Thermodesulfobacteriota > Desulfuromonas)
The steps and any description are KEGG's general ones. This genome's genes are matched to them by orthology.
Class: Metabolism > Carbohydrate metabolism

GABA (gamma-Aminobutyrate) shunt (module M00027, partly present):
1. L-Glutamate => 4-Aminobutanoate. L-Glutamate <=> 4-Aminobutanoate + CO2 (R00261, EC 4.1.1.15). Catalysed by glutamate decarboxylase: AOP6_1469.
2. 4-Aminobutanoate <=> Succinate semialdehyde. Reaction R01648 or R10178. No gene is listed for this step.
3. Succinate semialdehyde => Succinate. Succinate semialdehyde + NAD+ + H2O <=> Succinate + NADH + H+ (R00713, EC 1.2.1.16). Catalysed by succinate-semialdehyde dehydrogenase / glutarate-semialdehyde dehydrogenase: AOP6_0983. Alternatively: Succinate semialdehyde + NADP+ + H2O <=> Succinate + NADPH + H+ (R00714, EC 1.2.1.16, 1.2.1.79). Catalysed by succinate-semialdehyde dehydrogenase / glutarate-semialdehyde dehydrogenase: AOP6_0983.

Further reactions:
- Acetyl-CoA <=> Acetoacetyl-CoA. 2 Acetyl-CoA <=> CoA + Acetoacetyl-CoA (R00238, EC 2.3.1.9). Catalysed by acetyl-CoA C-acetyltransferase: yfcY (AOP6_1447), atoB (AOP6_1747).
- Succinate <=> Fumarate. Quinone + Succinate <=> Hydroquinone + Fumarate (R02164, EC 1.3.5.1). Catalysed by succinate dehydrogenase flavoprotein subunit: frdA (AOP6_1111); succinate dehydrogenase iron-sulfur subunit: frdB (AOP6_1112); succinate dehydrogenase cytochrome b subunit: frdC (AOP6_1110).
- Pyruvate => (S)-2-Acetolactate. (S)-2-Acetolactate + CO2 <=> 2 Pyruvate (R00226, EC 2.2.1.6). Catalysed by acetolactate synthase I/II/III large subunit: ilvB (AOP6_1635); acetolactate synthase I/III small subunit: ilvN (AOP6_1634).
- Pyruvate => Acetyl-CoA. 2 Reduced ferredoxin + Acetyl-CoA + CO2 + 2 H+ <=> 2 Oxidized ferredoxin + Pyruvate + CoA (R01196, EC 1.2.7.1, 1.2.7.11). Catalysed by 2-oxoglutarate/2-oxoacid ferredoxin oxidoreductase subunit alpha: AOP6_0041, vorA (AOP6_1253), korA (AOP6_2044); 2-oxoglutarate/2-oxoacid ferredoxin oxidoreductase subunit beta: AOP6_0042, vorB (AOP6_1254), korB (AOP6_2043); pyruvate-ferredoxin/flavodoxin oxidoreductase: por_1 (AOP6_0599), por_2 (AOP6_2685).
- Butanoyl-CoA => Crotonoyl-CoA. Butanoyl-CoA + FAD <=> FADH2 + Crotonoyl-CoA (R01175, EC 1.3.8.1). Catalysed by butyryl-CoA dehydrogenase: AOP6_1738, bcd (AOP6_1744).
- Crotonoyl-CoA <=> (S)-3-Hydroxybutanoyl-CoA. (S)-3-Hydroxybutanoyl-CoA <=> Crotonoyl-CoA + H2O (R03026, EC 4.2.1.150, 4.2.1.17). Catalysed by short-chain-enoyl-CoA hydratase: AOP6_1745, AOP6_2546; 3-hydroxyacyl-CoA dehydrogenase / enoyl-CoA hydratase / 3-hydroxybutyryl-CoA epimerase: fadJ (AOP6_2140).
- (S)-3-Hydroxybutanoyl-CoA <=> Acetoacetyl-CoA. (S)-3-Hydroxybutanoyl-CoA + NAD+ <=> Acetoacetyl-CoA + NADH + H+ (R01975, EC 1.1.1.35). Catalysed by 3-hydroxyacyl-CoA dehydrogenase / enoyl-CoA hydratase / 3-hydroxybutyryl-CoA epimerase: fadJ; 3-hydroxyacyl-CoA dehydrogenase: AOP6_0867.
- (S)-3-Hydroxybutanoyl-CoA <=> Acetoacetyl-CoA. (S)-3-Hydroxybutanoyl-CoA + NADP+ <=> Acetoacetyl-CoA + NADPH + H+ (R01976, EC 1.1.1.157). Catalysed by 3-hydroxybutyryl-CoA dehydrogenase: AOP6_1746.
- (S)-3-Hydroxybutanoyl-CoA <=> (R)-3-Hydroxybutanoyl-CoA (R03276, EC 5.1.2.3). Catalysed by 3-hydroxyacyl-CoA dehydrogenase / enoyl-CoA hydratase / 3-hydroxybutyryl-CoA epimerase: fadJ.
- 2-Hydroxyglutarate <=> 2-Hydroxyglutaryl-CoA. Acetyl-CoA + 2-Hydroxyglutarate <=> Acetate + 2-Hydroxyglutaryl-CoA (R04000, EC 2.8.3.12). Catalysed by glutaconate CoA-transferase, subunit A: AOP6_1737; glutaconate CoA-transferase, subunit B: AOP6_1736.
